AGORA2 Escherichia coli FRIK1996: Glycine, serine, alanine, and threonine metabolism
Organism: Escherichia coli FRIK1996
21 reactions and 33 genes.

1. aspartate kinase, irreversible
   L-aspartate + ATP -> 4-Phospho-L-aspartate + ADP  (cytosol)
   Genes: 1005475.3.230.peg or 1005475.3.4885.peg or 1005475.3.4968.peg

2. aspartate-semialdehyde dehydrogenase, EC 1.2.1.11
   L-Aspartate 4-semialdehyde + NADP+ + phosphate <-> 4-Phospho-L-aspartate + H+ + NADPH  (cytosol)
   Genes: 1005475.3.4270_2.peg

3. choline dehydrogenase, EC 1.1.1.-, 1.1.1.1
   Choline + NAD+ -> betaine aldehyde + H+ + NADH  (cytosol)
   Genes: (WP_001159116.1 or ECFRIK1996_RS22555) or (ECFRIK1996_RS00470 or ECFRIK1996_RS04055 or ECFRIK1996_RS22460 or ECFRIK1996_RS15200 or ECFRIK1996_RS16545)

4. betaine-aldehyde dehydrogenase, EC 1.2.1.8
   betaine aldehyde + H2O + NAD+ -> glycine betaine + 2 H+ + NADH  (cytosol)
   Genes: ECFRIK1996_RS22550

5. betaine-aldehyde dehydrogenase, EC 1.2.1.8
   betaine aldehyde + H2O + NADP+ -> glycine betaine + 2 H+ + NADPH  (cytosol)
   Genes: ECFRIK1996_RS22550

6. homoserine dehydrogenase (NADH), EC 1.1.1.3
   L-homoserine + NAD+ <-> L-Aspartate 4-semialdehyde + H+ + NADH  (cytosol)
   Genes: 1005475.3.230_1.peg or 1005475.3.4885_1.peg

7. homoserine dehydrogenase (NADPH), EC 1.1.1.3
   L-homoserine + NADP+ <-> L-Aspartate 4-semialdehyde + H+ + NADPH  (cytosol)
   Genes: 1005475.3.230.peg or 1005475.3.4885.peg

8. homoserine kinase, EC 2.7.1.39
   ATP + L-homoserine -> ADP + H+ + O-phosphonato-L-homoserine(2-)  (cytosol)
   Genes: 1005475.3.231_6.peg

9. Threonine Synthase, EC 4.2.3.1
   H2O + O-phosphonato-L-homoserine(2-) -> phosphate + L-threonine  (cytosol)
   Genes: 1005475.3.232.peg

10. Threonine aldolase
   L-threonine -> Acetaldehyde + Glycine  (cytosol)
   Genes: 1005475.3.1209.peg

11. glycine-cleavage complex, EC 1.4.4.2
   Glycine + H+ + Lipoylprotein -> S-Aminomethyldihydrolipoylprotein + CO2  (cytosol)
   Genes: ECFRIK1996_RS07390

12. glycine cleavage complex, EC 2.1.2.10
   S-Aminomethyldihydrolipoylprotein + 5,6,7,8-Tetrahydrofolate -> Dihydrolipolprotein + 5,10-Methylenetetrahydrofolate + Ammonium  (cytosol)
   Genes: (ECFRIK1996_RS07380 and ECFRIK1996_RS07385) or (WP_001028610.1 or ECFRIK1996_RS09325)

13. glycine-cleavage complex, EC 1.8.1.4
   Dihydrolipolprotein + NAD+ -> H+ + Lipoylprotein + NADH  (cytosol)
   Genes: ECFRIK1996_RS23725 or (ECFRIK1996_RS07385 and ECFRIK1996_RS07390) or (unknown gene and ECFRIK1996_RS07385 and unknown gene)

14. Glycine Hydroxymethyltransferase, Reversible, EC 2.1.2.1
   L-serine + 5,6,7,8-Tetrahydrofolate <-> Glycine + H2O + 5,10-Methylenetetrahydrofolate  (cytosol)
   Genes: 1005475.3.3388.peg

15. glycine C-acetyltransferase, EC 2.3.1.29
   Acetyl-CoA + Glycine <-> L-2-amino-3-oxobutanoic acid + CoA  (cytosol)
   Genes: 1005475.3.4507_4.peg

16. L-threonine dehydrogenase, EC 1.1.1.103
   NAD+ + L-threonine -> L-2-amino-3-oxobutanoic acid + H+ + NADH  (cytosol)
   Genes: 1005475.3.4506.peg

17. L-Threonine Deaminase, EC 4.3.1.19
   L-threonine -> 2-Oxobutanoate + Ammonium  (cytosol)
   Genes: 1005475.3.3973_2.peg or 1005475.3.4709_3.peg

18. O-carbamoyl-L-serine ammonia-lyase (decarboxylating; pyruvate-forming)
   H2O + H+ + O-Carbamoyl-L-serine <-> CO2 + 2 Ammonium + Pyruvate  (cytosol)
   Genes: WP_000626399.1

19. Phosphoserine Transaminase, EC 2.6.1.52
   3-phosphonatooxypyruvate(3-) + L-glutamate -> 2-Oxoglutarate + O-Phospho-L-serine  (cytosol)
   Genes: 1005475.3.1275_2.peg

20. Phosphoserine Phosphatase (L-Serine), EC 3.1.3.3
   H2O + O-Phospho-L-serine -> phosphate + L-serine  (cytosol)
   Genes: 1005475.3.213_4.peg

21. d_Serine deaminase, EC 4.3.1.18
   D-serine -> Ammonium + Pyruvate  (cytosol)
   Genes: ECFRIK1996_RS09915 or WP_000426437.1